Biosynthesis of amino acids - Weissella diestrammenae
KEGG pathway wdi01230
Organism: Weissella diestrammenae (Prokaryotes > Bacteria > Bacilli > Weissella)
The steps and any description are KEGG's general ones. This genome's genes are matched to them by orthology.
Class: Pathway map

[Glycolysis, core module involving three-carbon compounds (module M00002, complete in this genome)]
(1) Glycerone phosphate <=> D-Glyceraldehyde 3-phosphate. D-Glyceraldehyde 3-phosphate <=> Glycerone phosphate (R01015, EC 5.3.1.1). Catalysed by triosephosphate isomerase (TIM): H9L19_01785.
(2) D-Glyceraldehyde 3-phosphate <=> 3-Phospho-D-glyceroyl phosphate. D-Glyceraldehyde 3-phosphate + Orthophosphate + NAD+ <=> 3-Phospho-D-glyceroyl phosphate + NADH + H+ (R01061, EC 1.2.1.12). Catalysed by glyceraldehyde 3-phosphate dehydrogenase (phosphorylating): gap (H9L19_01745).
(3) 3-Phospho-D-glyceroyl phosphate <=> 3-Phospho-D-glycerate. ATP + 3-Phospho-D-glycerate <=> ADP + 3-Phospho-D-glyceroyl phosphate (R01512, EC 2.7.2.3). Catalysed by phosphoglycerate kinase: H9L19_01740.
(4) 3-Phospho-D-glycerate <=> 2-Phospho-D-glycerate. 2-Phospho-D-glycerate <=> 3-Phospho-D-glycerate (R01518, EC 5.4.2.11). Catalysed by 2,3-bisphosphoglycerate-dependent phosphoglycerate mutase: gpmA (H9L19_02335).
(5) 2-Phospho-D-glycerate <=> Phosphoenolpyruvate. 2-Phospho-D-glycerate <=> Phosphoenolpyruvate + H2O (R00658, EC 4.2.1.11). Catalysed by enolase 1/2/3: eno (H9L19_01780).
(6) Phosphoenolpyruvate => Pyruvate. ATP + Pyruvate <=> ADP + Phosphoenolpyruvate (R00200, EC 2.7.1.40). Catalysed by pyruvate kinase: pyk (H9L19_05765).

[Lysine biosynthesis, acetyl-DAP pathway, aspartate => lysine (module M00525, partly present)]
(1) L-Aspartate => 4-Phospho-L-aspartate. ATP + L-Aspartate <=> ADP + 4-Phospho-L-aspartate (R00480, EC 2.7.2.4). Catalysed by aspartate kinase: H9L19_05810.
(2) 4-Phospho-L-aspartate => L-Aspartate 4-semialdehyde. L-Aspartate 4-semialdehyde + Orthophosphate + NADP+ <=> 4-Phospho-L-aspartate + NADPH + H+ (R02291, EC 1.2.1.11). Catalysed by aspartate-semialdehyde dehydrogenase: H9L19_05845.
(3) L-Aspartate 4-semialdehyde => (2S,4S)-4-Hydroxy-2,3,4,5-tetrahydrodipicolinate. L-Aspartate 4-semialdehyde + Pyruvate <=> (2S,4S)-4-Hydroxy-2,3,4,5-tetrahydrodipicolinate + H2O (R10147, EC 4.3.3.7). Catalysed by 4-hydroxy-tetrahydrodipicolinate synthase: dapA (H9L19_05835).
(4) (2S,4S)-4-Hydroxy-2,3,4,5-tetrahydrodipicolinate => 2,3,4,5-Tetrahydrodipicolinate. Reaction R04198 or R04199. No gene is listed for this step.
(5) 2,3,4,5-Tetrahydrodipicolinate => N-Acetyl-L-2-amino-6-oxopimelate. Reaction R04364. No gene is listed for this step.
(6) N-Acetyl-L-2-amino-6-oxopimelate => N6-Acetyl-LL-2,6-diaminoheptanedioate. N6-Acetyl-LL-2,6-diaminoheptanedioate + 2-Oxoglutarate <=> N-Acetyl-L-2-amino-6-oxopimelate + L-Glutamate (R04467, EC 2.6.1.-). Catalysed by aminotransferase: H9L19_01655, H9L19_03445, H9L19_05855.
(7) N6-Acetyl-LL-2,6-diaminoheptanedioate => LL-2,6-Diaminoheptanedioate. N6-Acetyl-LL-2,6-diaminoheptanedioate + H2O <=> Acetate + LL-2,6-Diaminoheptanedioate (R02733, EC 3.5.1.47). Catalysed by N-acetyldiaminopimelate deacetylase: H9L19_05830.
(8) LL-2,6-Diaminoheptanedioate => meso-2,6-Diaminoheptanedioate. Reaction R02735. No gene is listed for this step.
(9) meso-2,6-Diaminoheptanedioate => L-Lysine. meso-2,6-Diaminoheptanedioate <=> L-Lysine + CO2 (R00451, EC 4.1.1.20). Catalysed by diaminopimelate decarboxylase: lysA (H9L19_05820).

[Further reactions]
* L-Cystathionine => L-Homocysteine. L-Cystathionine + H2O <=> L-Homocysteine + Ammonia + Pyruvate (R01286, EC 4.4.1.13). Catalysed by cysteine-S-conjugate beta-lyase: H9L19_04445.
* L-Methionine => S-Adenosyl-L-methionine. Orthophosphate + Diphosphate + S-Adenosyl-L-methionine <=> ATP + L-Methionine + H2O (R00177, EC 2.5.1.6). Catalysed by S-adenosylmethionine synthetase: H9L19_03080.
* S-Adenosyl-L-homocysteine => S-Ribosyl-L-homocysteine. S-Adenosyl-L-homocysteine + H2O <=> S-Ribosyl-L-homocysteine + Adenine (R00194, EC 3.2.2.9). Catalysed by adenosylhomocysteine nucleosidase: H9L19_01375.
* Carbamoyl phosphate + L-Ornithine => L-Citrulline. Carbamoyl phosphate + L-Ornithine <=> Orthophosphate + L-Citrulline (R01398, EC 2.1.3.3). Catalysed by ornithine carbamoyltransferase: argF (H9L19_03810).
* D-Xylulose 5-phosphate <=> D-Ribulose 5-phosphate. D-Ribulose 5-phosphate <=> D-Xylulose 5-phosphate (R01529, EC 5.1.3.1). Catalysed by ribulose-phosphate 3-epimerase: H9L19_07410.
* D-Ribulose 5-phosphate <=> D-Ribose 5-phosphate. D-Ribose 5-phosphate <=> D-Ribulose 5-phosphate (R01056, EC 5.3.1.6). Catalysed by ribose 5-phosphate isomerase A: rpiA (H9L19_04030).
* D-Fructose 1,6-bisphosphate <=> D-Glyceraldehyde 3-phosphate. D-Fructose 1,6-bisphosphate <=> Glycerone phosphate + D-Glyceraldehyde 3-phosphate (R01068, EC 4.1.2.13). Catalysed by fructose-bisphosphate aldolase, class II: fba (H9L19_00185).
* (S)-1-Pyrroline-5-carboxylate => L-Proline. L-Proline + NADP+ <=> (S)-1-Pyrroline-5-carboxylate + NADPH + H+ (R01251, EC 1.5.1.2). Catalysed by pyrroline-5-carboxylate reductase: H9L19_02275.
* D-Ribose 5-phosphate => 5-Phospho-alpha-D-ribose 1-diphosphate. ATP + D-Ribose 5-phosphate <=> AMP + 5-Phospho-alpha-D-ribose 1-diphosphate (R01049, EC 2.7.6.1). Catalysed by ribose-phosphate pyrophosphokinase: H9L19_01590, H9L19_02580.
* Glycine <=> L-Serine. 5,10-Methylenetetrahydrofolate + Glycine + H2O <=> Tetrahydrofolate + L-Serine (R00945, EC 2.1.2.1). Catalysed by glycine hydroxymethyltransferase: H9L19_02945.
* (S)-1-Pyrroline-5-carboxylate => L-Proline. L-Proline + NAD+ <=> (S)-1-Pyrroline-5-carboxylate + NADH + H+ (R01248, EC 1.5.1.2). Catalysed by pyrroline-5-carboxylate reductase: H9L19_02275.

[Modules complete in this genome]
* Glycolysis, core module involving three-carbon compounds (M00002)
* PRPP biosynthesis, ribose-5P => PRPP (M00005)
